Two-component system - Rhizobium sp. N731
KEGG pathway rhx02020
Organism: Rhizobium sp. N731 (Prokaryotes > Bacteria > Alphaproteobacteria > Rhizobium)
Projected from a reference pathway through KEGG orthologs, so not all of it need apply to this organism.
Class: Environmental Information Processing > Signal transduction

## Interactions and regulation (reference wiring, genes placed by orthology)
* Key: -> activation, -| inhibition, => induced expression, =| repressed expression, --- binding, -+- dissociation, ..> indirect effect, -/- lost interaction, ... state change.
* Orthophosphate is linked to phoR (relation type not given)
* phoR -> phoB (phosphorylation)
* phoB => AMK02_CH04235 [ALP]
* Potassium cation is linked to AMK02_CH03095 [envZ] (relation type not given)
* AMK02_CH03095 [envZ] -> AMK02_CH03096 [ompR] (phosphorylation)
* Potassium cation -> kdpD
* kdpD -> kdpE (phosphorylation)
* kdpE => kdpA; kdpB; kdpC
* AMK02_CH03703 [tctE]/AMK02_PD00263 [tctE] -> tctD/AMK02_CH03702 [tctD] (phosphorylation)
* tctD/AMK02_CH03702 [tctD] => AMK02_CH03531 [tctA]/AMK02_CH03697 [tctA]; AMK02_CH03532 [tctB]/AMK02_CH03698 [tctB]; AMK02_CH03533 [tctC]/AMK02_CH03699 [tctC]
* glnD -> glnB-1
* glnB-1 -> ntrB
* ntrB -> ntrC (phosphorylation)
* ntrC => glnA group (glnA, glnII, glnT, AMK02_CH00748 [glnA], AMK02_CH01358 [glnA], AMK02_CH02986 [glnA])
* Nitrogen is linked to ntrB and ntrY (relation type not given)
* ntrY -> ntrX (phosphorylation)
* ntrX => nifA
* Succinate/(S)-Malate/L-Aspartate is linked to dctB/AMK02_CH03535 [dctB] (relation type not given)
* dctB/AMK02_CH03535 [dctB] -> dctD/AMK02_CH03534 [dctD] (phosphorylation)
* dctD/AMK02_CH03534 [dctD] => dctA
* chvG -> chvI (phosphorylation)
* the complex of cheA-1/cheA-2 + mcpE group (mcpE, AMK02_PD00398 [tsr], AMK02_CH00427 [mcp], AMK02_CH00430 [mcp], AMK02_CH00455 [mcp], AMK02_CH00563 [mcp], AMK02_CH00751 [mcp], AMK02_CH00752 [mcp], AMK02_CH00927 [mcp], AMK02_CH00954 [mcp], AMK02_CH01204 [mcp], AMK02_CH01301 [mcp], AMK02_CH02627 [mcp], AMK02_CH02925 [mcp], AMK02_CH03583 [mcp], AMK02_CH03631 [mcp], AMK02_CH03632 [mcp], AMK02_PB00223 [mcp], AMK02_PC00126 [mcp], AMK02_PC00161 [mcp], AMK02_PD00138 [mcp], AMK02_PD00198 [mcp], AMK02_PD00250 [mcp], AMK02_PD00430 [mcp]) + cheW-1 group (cheW-1, cheW-2, cheW-3, AMK02_CH03630 [cheW], AMK02_CH03633 [cheW]) -> cheY group (cheY, AMK02_CH00677 [cheY], AMK02_CH03418 [cheY], AMK02_CH03635 [cheY]); cheB-1 group (cheB-1, cheB-2, AMK02_PA00064 [cheB], AMK02_PA00065 [cheBR]) (phosphorylation)
* cheB-1 group -| mcpE group (demethylation)
* cheR-1/cheR-2/AMK02_PA00065 [cheBR] -> mcpE group (methylation)
* AMK02_CH01299 [divJ] -> pleD; divK (phosphorylation)
* divK -> AMK02_CH01339 [pleC]/AMK02_CH02516 [pleC]
* divK -| AMK02_CH02398 [cckA] (indirect effect)
* AMK02_CH02398 [cckA] -> AMK02_CH03419 [chpT] (phosphorylation)
* AMK02_CH03419 [chpT] -| AMK02_CH03687 [cpdR] (phosphorylation)
* AMK02_CH03419 [chpT] -> ctrA (phosphorylation)
* AMK02_CH01339 [pleC]/AMK02_CH02516 [pleC] -> pleD (phosphorylation)
* pleD is linked to 3',5'-Cyclic diGMP (relation type not given)
* regB -> actR (phosphorylation)
* actR => cycM/AMK02_CH02707 [CYC]; nifA; petA; petB; petC; fixN-1/fixN-2; fixO-1/fixO-2; fixQ-1/fixQ-2; fixP-1/fixP-2/AMK02_PA00072 [ccoP]; cydA; cydB; AMK02_PA00131 [cydX]

## Genes
* phoR (AMK02_CH00536): phosphate regulon sensor histidine kinase protein [K07636; EC 2.7.13.3]
* phoB (AMK02_CH00543): phosphate regulon transcriptional regulatory protein PhoB [K07657]
* AMK02_CH04235: alkaline phosphatase-like protein [K01077; EC 3.1.3.1]
* AMK02_CH00538: ABC transporter substrate-binding protein [K02040]
* AMK02_CH03095: sensor histidine kinase protein [K07638; EC 2.7.13.3]
* AMK02_CH03096: transcriptional regulatory OmpR protein [K07659]
* degP-1 (AMK02_CH01159): serine protease Do 1 [K04771; EC 3.4.21.107]
* degP-2 (AMK02_CH01335): serine protease Do 2 [K04771; EC 3.4.21.107]
* degP-4 (AMK02_CH02889): serine protease Do 4 [K04771; EC 3.4.21.107]
* AMK02_CH01348: RND family efflux transporter protein [K07799]
* mdtC (AMK02_CH01347): multidrug resistance protein MdtC [K07788]
* flaC-1 (AMK02_CH00711): flagellin C 1 [K02406]
* flaC-2 (AMK02_CH00712): flagellin C 2 [K02406]
* flaC-3 (AMK02_CH00713): flagellin C 3 [K02406]
* flaC-4 (AMK02_CH00714): flagellin C 4 [K02406]
* AMK02_CH02906: flagellin domain-containing protein [K02406]
* flaC-5 (AMK02_PE00415): flagellin C 5 [K02406]
* motA (AMK02_CH00694): motility protein MotA [K02556]
* kdpD (AMK02_PE00273): sensor histidine kinase KdpD [K07646; EC 2.7.13.3]
* kdpE (AMK02_PE00272): response regulator protein KdpE [K07667]
* kdpA (AMK02_PE00276): potassium-transporting ATPase A subunit [K01546]
* kdpB (AMK02_PE00275): potassium-transporting ATPase B subunit [K01547; EC 7.2.2.6]
* kdpC (AMK02_PE00274): potassium-transporting ATPase C subunit [K01548]
* AMK02_CH03703: sensor histidine kinase protein [K07649; EC 2.7.13.3]
* AMK02_PD00263: sensor histidine kinase protein [K07649; EC 2.7.13.3]
* AMK02_CH03702: response regulator protein [K07774]
* tctD (AMK02_PD00264): transcriptional regulatory protein TctD [K07774]
* AMK02_CH03531: TctA family tripartite tricarboxylate transporter protein [K07793]
* AMK02_CH03697: TctA family tripartite tricarboxylate transporter protein [K07793]
* AMK02_CH03532: TctB family tripartite tricarboxylate transporter protein [K07794]
* AMK02_CH03698: TctB family tripartite tricarboxylate transporter protein [K07794]
* AMK02_CH03533: TctC family tripartite tricarboxylate transporter protein [K07795]
* AMK02_CH03699: TctC family tripartite tricarboxylate transporter protein [K07795]
* ctaA (AMK02_CH01602): heme A synthase [K02259; EC 1.17.99.9]
* dnaA (AMK02_CH00372): chromosomal replication initiation protein DnaA [K02313]
* AMK02_CH03593: lysylphosphatidylglycerol synthetase domain-containing protein [K14205; EC 2.3.2.3]
* chvG (AMK02_CH00035): sensor histidine kinase ChvG [K14980; EC 2.7.13.3]
* chvI (AMK02_CH00036): response regulator ChvI [K14981]
* AMK02_CH04224: citrate lyase beta subunit protein [K01644; EC 4.1.3.34]
* AMK02_PB00078: citrate lyase beta subunit protein [K01644; EC 4.1.3.34]
* AMK02_CH01784: response regulator CheY-like domain-containing protein [K07684]
* AMK02_PB00226: response regulator CheY-like domain-containing protein [K07684]
* AMK02_CH04126: LuxR family transcriptional regulator protein [K07782]
* ampC (AMK02_CH03287): beta-lactamase [K01467; EC 3.5.2.6]
* AMK02_CH00208: Flp/Fap pilin component protein [K02651]
* AMK02_CH03872: Flp/Fap pilin component protein [K02651]
* AMK02_PE00320: hypothetical protein [K02651]
* cpaB-1 (AMK02_CH00210): Flp pilus assembly protein CpaB 1 [K02279]
* cpaB-2 (AMK02_PE00321): Flp pilus assembly protein CpaB 2 [K02279]
* cpaC-1 (AMK02_CH00211): Flp pilus assembly secretion protein CpaC 1 [K02280]
* cpaC-2 (AMK02_PE00322): Flp pilus assembly secretion protein CpaC 2 [K02280]
* cpaE (AMK02_CH00213): Flp pilus assembly ATP-binding protein CpaE [K02282]
* AMK02_PE00327: response regulator/pilus assembly domain-containing protein [K02282]
* cpaF-1 (AMK02_CH00214): Flp pilus assembly ATP-binding protein CpaF 1 [K02283; EC 7.4.2.8]
* AMK02_PE00165: type II secretion system E protein [K02283; EC 7.4.2.8]
* AMK02_PE00173: type II secretion system E protein [K02283; EC 7.4.2.8]
* cpaF-2 (AMK02_PE00329): Flp pilus assembly ATP-binding protein CpaF 2 [K02283; EC 7.4.2.8]
* AMK02_CH00215: type II secretion system F domain-containing protein [K12510]
* AMK02_PE00164: type II secretion system F domain-containing protein [K12510]
* AMK02_PE00330: type II secretion system F domain-containing protein [K12510]
* AMK02_CH00216: type II secretion system F domain-containing protein [K12511]
* AMK02_PE00163: type II secretion system F domain-containing protein [K12511]
* AMK02_PE00331: type II secretion system F domain-containing protein [K12511]
* glnD (AMK02_CH00404): PII uridylyl-transferase [K00990; EC 2.7.7.59]
* glnB-1 (AMK02_CH02165): nitrogen regulatory protein P-II GlnB 1 [K04751]
* ntrB (AMK02_CH02018): nitrogen regulation protein NtrB [K07708; EC 2.7.13.3]
* ntrC (AMK02_CH02019): nitrogen assimilation regulatory protein NtrC [K07712]
* AMK02_CH00748: glutamine synthetase GlnA protein [K01915; EC 6.3.1.2]
* AMK02_CH01358: glutamine synthetase GlnA protein [K01915; EC 6.3.1.2]
* glnA (AMK02_CH02164): glutamine synthetase [K01915; EC 6.3.1.2]
* AMK02_CH02986: glutamine synthetase GlnA protein [K01915; EC 6.3.1.2]
* glnII (AMK02_CH03194): glutamine synthetase 2 [K01915; EC 6.3.1.2]
* glnT (AMK02_PE00432): glutamine synthetase 3 [K01915; EC 6.3.1.2]
* ntrY (AMK02_CH02045): nitrogen regulation protein NtrY [K13598; EC 2.7.13.3]
* ntrX (AMK02_CH02046): response regulator nitrogen regulation protein NtrX [K13599]
* nifA (AMK02_PC00274): Nif-specific regulatory protein NifA [K02584]
* fadA (AMK02_CH00592): acetyl-CoA C-acetyltransferase [K00626; EC 2.3.1.9]
* phbA (AMK02_CH04144): acetyl-CoA acetyltransferase [K00626; EC 2.3.1.9]
* AMK02_PB00085: acetyl-CoA acetyltransferase protein [K00626; EC 2.3.1.9]
* vraB (AMK02_PD00015): acetyl-CoA C-acetyltransferase VraB [K00626; EC 2.3.1.9]
* dctB (AMK02_CH03065): C4-dicarboxylate transport sensor histidine kinase DctB [K10125; EC 2.7.13.3]
* AMK02_CH03535: sensor histidine kinase protein [K10125; EC 2.7.13.3]
* dctD (AMK02_CH03066): C4-dicarboxylate transport response regulator DctD [K10126]
* AMK02_CH03534: C4-dicarboxylate transport response regulator protein DctD [K10126]
* dctA (AMK02_CH03064): C4-dicarboxylate transport protein DctA [K11103]
* rpoN-1 (AMK02_CH00422): RNA polymerase sigma-54 factor RpoN 1 [K03092]
* rpoN-2 (AMK02_PC00265): RNA polymerase sigma-54 factor RpoN 2 [K03092]
* cheR-1 (AMK02_CH00680): methyl-accepting chemotaxis protein O-methyltransferase 1 [K00575; EC 2.1.1.80]
* cheR-2 (AMK02_CH03629): methyl-accepting chemotaxis protein O-methyltransferase 2 [K00575; EC 2.1.1.80]
* AMK02_PA00065: protein-glutamate methyltransferase CheR-type protein [K13924; EC 2.1.1.80, 3.1.1.61]
* AMK02_CH00427: methyl-accepting chemotaxis protein [K03406]
* AMK02_CH00430: methyl-accepting chemotaxis protein [K03406]
* AMK02_CH00455: methyl-accepting chemotaxis protein [K03406]
* AMK02_CH00563: methyl-accepting chemotaxis protein [K03406]
* mcpE (AMK02_CH00675): methyl-accepting chemotaxis protein McpE [K03406]
* AMK02_CH00751: methyl-accepting chemotaxis protein [K03406]
* AMK02_CH00752: methyl-accepting chemotaxis protein [K03406]
* AMK02_CH00927: methyl-accepting chemotaxis protein [K03406]
* AMK02_CH00954: methyl-accepting chemotaxis protein [K03406]
* AMK02_CH01204: methyl-accepting chemotaxis protein [K03406]
* AMK02_CH01301: methyl-accepting chemotaxis protein [K03406]
* AMK02_CH02627: methyl-accepting chemotaxis protein [K03406]
* AMK02_CH02925: methyl-accepting chemotaxis protein [K03406]
* AMK02_CH03583: methyl-accepting chemotaxis protein [K03406]
* AMK02_CH03631: methyl-accepting chemotaxis protein [K03406]
* AMK02_CH03632: methyl-accepting chemotaxis protein [K03406]
* AMK02_PB00223: methyl-accepting chemotaxis protein [K03406]
* AMK02_PC00126: methyl-accepting chemotaxis protein [K03406]
* AMK02_PC00161: methyl-accepting chemotaxis protein [K03406]
* AMK02_PD00138: methyl-accepting chemotaxis protein [K03406]
* AMK02_PD00198: methyl-accepting chemotaxis protein [K03406]
* AMK02_PD00250: methyl-accepting chemotaxis protein [K03406]
* AMK02_PD00430: methyl-accepting chemotaxis protein [K03406]
* AMK02_PD00398: methyl-accepting chemotaxis protein [K05874]
* cheW-1 (AMK02_CH00679): chemotaxis signal transduction protein CheW 1 [K03408]
* cheW-2 (AMK02_CH02926): chemotaxis signal transduction protein CheW 2 [K03408]
* AMK02_CH03630: chemotaxis signal transduction CheW-like protein [K03408]
* AMK02_CH03633: chemotaxis signal transduction CheW-like protein [K03408]
* cheW-3 (AMK02_CH03977): chemotaxis signal transduction protein CheW 3 [K03408]
* cheA-1 (AMK02_CH00678): histidine kinase chemotaxis protein CheA 1 [K03407; EC 2.7.13.3]
* cheA-2 (AMK02_CH03634): histidine kinase chemotaxis protein CheA 2 [K03407; EC 2.7.13.3]
* AMK02_CH00677: response regulator CheY-like domain-containing protein [K03413]
* cheY (AMK02_CH00682): chemotaxis protein CheY [K03413]
* AMK02_CH03418: response regulator CheY-like domain-containing protein [K03413]
* AMK02_CH03635: response regulator CheY-like domain-containing protein [K03413]
* cheB-1 (AMK02_CH00681): methyl-accepting chemotaxis protein methylesterase 1 [K03412; EC 3.1.1.61, 3.5.1.44]
* cheB-2 (AMK02_CH03628): methyl-accepting chemotaxis protein methylesterase 2 [K03412; EC 3.1.1.61, 3.5.1.44]
* AMK02_PA00064: protein-glutamate methylesterase CheB-type protein [K03412; EC 3.1.1.61, 3.5.1.44]
* AMK02_CH01339: sensor histidine kinase protein [K07716; EC 2.7.13.3]
* AMK02_CH02516: sensor histidine kinase protein [K07716; EC 2.7.13.3]
* pleD (AMK02_CH01671): response regulator PleD [K02488; EC 2.7.7.65]
* AMK02_CH01299: sensor histidine kinase protein [K11357; EC 2.7.13.3]
* divK (AMK02_CH01670): polar-differentiation response regulator DivK [K11443]
* AMK02_CH02398: sensor histidine kinase/response regulator hybrid protein [K13587; EC 2.7.13.3]
* AMK02_CH03419: hypothetical protein [K13588]
* ctrA (AMK02_CH03417): cell cycle response regulator CtrA [K13584]
* AMK02_CH03687: response regulator CheY-like domain-containing protein [K13589]
* AMK02_CH03734: TRAP dicarboxylate transporter substrate-binding protein [K11688]
* AMK02_PB00299: TRAP dicarboxylate transporter substrate-binding protein DctP subunit [K11688]
* AMK02_PD00074: TRAP dicarboxylate transporter substrate-binding protein DctP subunit [K11688]
* AMK02_CH03732: TRAP dicarboxylate transporter protein DctQ subunit [K11689]
* AMK02_PB00297: TRAP dicarboxylate transporter protein DctQ subunit [K11689]
* AMK02_PD00075: TRAP dicarboxylate transporter protein DctQ subunit [K11689]
* AMK02_CH03733: TRAP dicarboxylate transporter permease protein DctM subunit [K11690]
* AMK02_PB00298: TRAP dicarboxylate transporter permease protein DctM subunit [K11690]
* AMK02_PD00076: TRAP dicarboxylate transporter permease protein DctM subunit [K11690]
* AMK02_CH03468: Crp family transcriptional regulator protein [K10914]
* glsA (AMK02_CH02382): glutaminase [K01425; EC 3.5.1.2]
* regB (AMK02_CH00057): sensor histidine kinase RegB [K15011; EC 2.7.13.3]
* actR (AMK02_CH00056): acid tolerance response regulator ActR [K15012]
* petA (AMK02_CH03127): ubiquinol--cytochrome-c reductase iron-sulfur subunit [K00411; EC 7.1.1.8]
* petB (AMK02_CH03126): cytochrome b [K00412]
* petC (AMK02_CH03125): cytochrome c1 [K00413]
* cycM (AMK02_CH00139): cytochrome-c CycM [K08738]
* AMK02_CH02707: cytochrome-c class 1 protein [K08738]
* fixN-1 (AMK02_PB00146): cbb3-type cytochrome-c oxidase subunit FixN 1 [K00404; EC 7.1.1.9]
* fixN-2 (AMK02_PC00335): cbb3-type cytochrome-c oxidase subunit FixN 2 [K00404; EC 7.1.1.9]
* fixO-1 (AMK02_PB00145): cbb3-type cytochrome-c oxidase subunit FixO 1 [K00405]
* fixO-2 (AMK02_PC00334): cbb3-type cytochrome-c oxidase subunit FixO 2 [K00405]
* fixQ-1 (AMK02_PB00144): cbb3-type cytochrome-c oxidase subunit FixQ 1 [K00407]
* fixQ-2 (AMK02_PC00333): cbb3-type cytochrome-c oxidase subunit FixQ 2 [K00407]
* AMK02_PA00072: cytochrome-c domain-containing protein [K00406]
* fixP-1 (AMK02_PB00143): cbb3-type cytochrome-c oxidase subunit FixP 1 [K00406]
* fixP-2 (AMK02_PC00332): cbb3-type cytochrome-c oxidase subunit FixP 2 [K00406]
* cydA (AMK02_PA00129): cytochrome d ubiquinol oxidase subunit 1 [K00425; EC 7.1.1.7]
* cydB (AMK02_PA00130): cytochrome d ubiquinol oxidase subunit 2 [K00426; EC 7.1.1.7]
* AMK02_PA00131: Cyd operon protein YbgT-like protein [K00424; EC 7.1.1.7]
* AMK02_CH01416: polysaccharide biosynthesis/export protein [K01991]
* AMK02_CH01598: polysaccharide biosynthesis/export protein [K01991]
* AMK02_CH03326: polysaccharide export protein [K01991]
* AMK02_CH04059: low molecular weight protein-tyrosine-phosphatase protein [K25307; EC 3.1.3.48]
* AMK02_CH01599: lipopolysaccharide biosynthesis protein [K16692; EC 2.7.10.3]
* AMK02_CH00074: endoglucanase protein [K01179; EC 3.2.1.4]
* AMK02_CH00232: glycoside hydrolase family 5 protein [K01179; EC 3.2.1.4]
